Pathway: Pentose phosphate pathway - Bacillus velezensis CAU B946
KEGG pathway baq00030
Organism: Bacillus velezensis CAU B946 (Prokaryotes > Bacteria > Bacilli > Bacillus)
Derived from the reference map by orthology, which does not show that the pathway is active here.
Class: Metabolism > Carbohydrate metabolism

The pentose phosphate pathway is a process of glucose turnover that produces NADPH as reducing equivalents and pentoses as essential parts of nucleotides. There are two different phases in the pathway. One is irreversible oxidative phase in which glucose-6P is converted to ribulose-5P by oxidative decarboxylation, and NADPH is generated. The other is reversible non-oxidative phase in which phosphorylated sugars are interconverted to generate xylulose-5P, ribulose-5P, and ribose-5P. Phosphoribosyl pyrophosphate (PRPP) formed from ribose-5P is an activated compound used in the biosynthesis of histidine and purine/pyrimidine nucleotides. This pathway map also shows the Entner-Doudoroff pathway where 6-P-gluconate is dehydrated and then cleaved into pyruvate and glyceraldehyde-3P.

Pentose phosphate pathway (Pentose phosphate cycle) (module M00004, complete in this genome):
(1) beta-D-Glucose 6-phosphate => D-Glucono-1,5-lactone 6-phosphate. beta-D-Glucose 6-phosphate + NADP+ <=> D-Glucono-1,5-lactone 6-phosphate + NADPH + H+ (R02736, EC 1.1.1.363, 1.1.1.49). Catalysed by glucose-6-phosphate 1-dehydrogenase: zwf (BACAU_2229). Alternatively: beta-D-Glucose 6-phosphate + NAD+ <=> D-Glucono-1,5-lactone 6-phosphate + NADH + H+ (R10907, EC 1.1.1.363). Catalysed by glucose-6-phosphate 1-dehydrogenase: zwf.
(2) D-Glucono-1,5-lactone 6-phosphate => 6-Phospho-D-gluconate. D-Glucono-1,5-lactone 6-phosphate + H2O <=> 6-Phospho-D-gluconate (R02035, EC 3.1.1.31). Catalysed by 6-phosphogluconolactonase: ykgB (BACAU_1263).
(3) 6-Phospho-D-gluconate => D-Ribulose 5-phosphate. 6-Phospho-D-gluconate + NADP+ <=> D-Ribulose 5-phosphate + CO2 + NADPH + H+ (R01528, EC 1.1.1.44). Catalysed by 6-phosphogluconate dehydrogenase: gnd (BACAU_2230). Alternatively: 6-Phospho-D-gluconate + NAD+ <=> D-Ribulose 5-phosphate + CO2 + NADH + H+ (R10221, EC 1.1.1.343). Catalysed by 6-phosphogluconate dehydrogenase: gnd.
(4) D-Ribulose 5-phosphate <=> D-Xylulose 5-phosphate (R01529, EC 5.1.3.1). Catalysed by ribulose-phosphate 3-epimerase: rpe (BACAU_1533).
(5) From the product of step 3: D-Ribulose 5-phosphate <=> D-Ribose 5-phosphate. D-Ribose 5-phosphate <=> D-Ribulose 5-phosphate (R01056, EC 5.3.1.6). Catalysed by ribose 5-phosphate isomerase B: ywlF (BACAU_3442).
(6) D-Ribose 5-phosphate + D-Xylulose 5-phosphate <=> Sedoheptulose 7-phosphate + D-Glyceraldehyde 3-phosphate. Sedoheptulose 7-phosphate + D-Glyceraldehyde 3-phosphate <=> D-Ribose 5-phosphate + D-Xylulose 5-phosphate (R01641, EC 2.2.1.1). Catalysed by transketolase: tkt (BACAU_1728).
(7) Sedoheptulose 7-phosphate + D-Glyceraldehyde 3-phosphate <=> D-Erythrose 4-phosphate + D-Fructose 6-phosphate (R08575, EC 2.2.1.2). Catalysed by transaldolase: ywjH (BACAU_3461).
(8) D-Erythrose 4-phosphate + D-Xylulose 5-phosphate <=> D-Fructose 6-phosphate + D-Glyceraldehyde 3-phosphate. D-Fructose 6-phosphate + D-Glyceraldehyde 3-phosphate <=> D-Erythrose 4-phosphate + D-Xylulose 5-phosphate (R01067, EC 2.2.1.1). Catalysed by transketolase: tkt.
(9) D-Fructose 6-phosphate <=> alpha-D-Glucose 6-phosphate. alpha-D-Glucose 6-phosphate <=> D-Fructose 6-phosphate (R13199, EC 5.3.1.9). Catalysed by glucose-6-phosphate isomerase: pgi (BACAU_2870).
(10) alpha-D-Glucose 6-phosphate <=> beta-D-Glucose 6-phosphate (R02739, EC 5.3.1.9). Catalysed by glucose-6-phosphate isomerase: pgi.

Formaldehyde assimilation, ribulose monophosphate pathway (module M00345, complete in this genome):
(1) D-Ribulose 5-phosphate + Formaldehyde <=> D-arabino-Hex-3-ulose 6-phosphate (R05338, EC 4.1.2.43). Catalysed by 3-hexulose-6-phosphate synthase: hxlA (BACAU_0303).
(2) D-arabino-Hex-3-ulose 6-phosphate <=> D-Fructose 6-phosphate (R05339, EC 5.3.1.27). Catalysed by 6-phospho-3-hexuloisomerase: hxlB (BACAU_0302).
(3) D-Fructose 6-phosphate => D-Fructose 1,6-bisphosphate. ATP + D-Fructose 6-phosphate <=> ADP + D-Fructose 1,6-bisphosphate (R00756, EC 2.7.1.11). Catalysed by 6-phosphofructokinase 1: pfkA (BACAU_2641).
(4) D-Fructose 1,6-bisphosphate <=> D-Glyceraldehyde 3-phosphate. D-Fructose 1,6-bisphosphate <=> Glycerone phosphate + D-Glyceraldehyde 3-phosphate (R01068, EC 4.1.2.13). Catalysed by fructose-bisphosphate aldolase, class II: fbaA (BACAU_3462).

Further reactions:
  2-Dehydro-3-deoxy-6-phospho-D-gluconate <=> D-Glyceraldehyde 3-phosphate + Pyruvate (R05605, EC 4.1.2.14). Catalysed by 2-dehydro-3-deoxyphosphogluconate aldolase / (4S)-4-hydroxy-2-oxoglutarate aldolase: kdgA (BACAU_1756).
  D-Ribose 5-phosphate <=> 5-Phospho-alpha-D-ribose 1-diphosphate. ATP + D-Ribose 5-phosphate <=> AMP + 5-Phospho-alpha-D-ribose 1-diphosphate (R01049, EC 2.7.6.1). Catalysed by ribose-phosphate pyrophosphokinase: prs (BACAU_0052).
  2-Dehydro-3-deoxy-D-gluconate => 2-Dehydro-3-deoxy-6-phospho-D-gluconate. ATP + 2-Dehydro-3-deoxy-D-gluconate <=> ADP + 2-Dehydro-3-deoxy-6-phospho-D-gluconate (R01541, EC 2.7.1.45). Catalysed by 2-dehydro-3-deoxygluconokinase: kdgK (BACAU_1754).
  D-Fructose 1,6-bisphosphate => D-Fructose 6-phosphate. D-Fructose 1,6-bisphosphate + H2O <=> D-Fructose 6-phosphate + Orthophosphate (R00762, EC 3.1.3.11). Catalysed by fructose-1,6-bisphosphatase II: glpX (BACAU_3459); fructose-1,6-bisphosphatase III: fbp (BACAU_3714).
  alpha-D-Glucose 6-phosphate <=> beta-D-Fructose 6-phosphate (R02740, EC 5.3.1.9). Catalysed by glucose-6-phosphate isomerase: pgi.
  D-Gluconic acid => 6-Phospho-D-gluconate. ATP + D-Gluconic acid <=> ADP + 6-Phospho-D-gluconate (R01737, EC 2.7.1.12). Catalysed by gluconokinase: gntK (BACAU_3170).
  D-Gluconic acid <=> 2-Keto-D-gluconic acid. D-Gluconic acid + NADP+ <=> 2-Keto-D-gluconic acid + NADPH + H+ (R01739, EC 1.1.1.215). Catalysed by glyoxylate/hydroxypyruvate/2-ketogluconate reductase: yvcT (BACAU_3221).
  D-Ribose <=> D-Ribose 5-phosphate. ATP + D-Ribose <=> ADP + D-Ribose 5-phosphate (R01051, EC 2.7.1.15). Catalysed by ribokinase: rbsK (BACAU_3340).
  alpha-D-Ribose 1-phosphate <=> D-Ribose 5-phosphate (R01057, EC 5.4.2.2, 5.4.2.7). Catalysed by phosphoglucomutase: manB (BACAU_0917); phosphopentomutase: deoB (BACAU_2171).
  beta-D-Glucose <=> D-Glucono-1,5-lactone. beta-D-Glucose + NAD+ <=> D-Glucono-1,5-lactone + NADH + H+ (R01520, EC 1.1.1.47). Catalysed by glucose 1-dehydrogenase: ycdF (BACAU_0250), gdh (BACAU_0354).
  beta-D-Glucose <=> D-Glucono-1,5-lactone. beta-D-Glucose + NADP+ <=> D-Glucono-1,5-lactone + NADPH + H+ (R01521, EC 1.1.1.47). Catalysed by glucose 1-dehydrogenase: ycdF, gdh.
  2-Deoxy-D-ribose 1-phosphate <=> 2-Deoxy-D-ribose 5-phosphate (R02749, EC 5.4.2.7). Catalysed by phosphopentomutase: deoB.
  2-Deoxy-D-ribose 5-phosphate <=> D-Glyceraldehyde 3-phosphate. 2-Deoxy-D-ribose 5-phosphate <=> D-Glyceraldehyde 3-phosphate + Acetaldehyde (R01066, EC 4.1.2.4). Catalysed by deoxyribose-phosphate aldolase: deoC (BACAU_3669).
  Deoxyribose <=> 2-Deoxy-D-ribose 5-phosphate. 2-Deoxy-D-ribose 5-phosphate + ADP <=> Deoxyribose + ATP (R02750, EC 2.7.1.15). Catalysed by ribokinase: rbsK.

Compounds on the reference map, across all species:
Pyruvate; D-Glucose; D-Fructose 6-phosphate; D-Ribose 5-phosphate; D-Glyceraldehyde 3-phosphate; 5-Phospho-alpha-D-ribose 1-diphosphate; D-Ribose; 3-Phospho-D-glycerate; D-Glucono-1,5-lactone; D-Ribulose 5-phosphate; 2-Dehydro-3-deoxy-D-gluconate; beta-D-Glucose; D-Xylulose 5-phosphate; D-Gluconic acid; D-Glycerate; D-Erythrose 4-phosphate; 6-Phospho-D-gluconate; D-Fructose 1,6-bisphosphate; D-Glyceraldehyde; alpha-D-Ribose 1-phosphate; 2-Phospho-D-glycerate; alpha-D-Glucose 6-phosphate; 2-Deoxy-D-ribose 1-phosphate; 2-Deoxy-D-ribose 5-phosphate; D-Ribose 1,5-bisphosphate; beta-D-Glucose 6-phosphate; D-Ribulose 1,5-bisphosphate; 6-Phospho-2-dehydro-D-gluconate; D-Glucono-1,5-lactone 6-phosphate; Deoxyribose; Sedoheptulose; 2-Amino-2-deoxy-D-gluconate; 2-Dehydro-3-deoxy-6-phospho-D-gluconate; Sedoheptulose 7-phosphate; D-arabino-Hex-3-ulose 6-phosphate; 2-Keto-D-gluconic acid; D-Glucosaminate-6-phosphate

Modules complete in this genome:
  Formaldehyde assimilation, ribulose monophosphate pathway (M00345)
  Pentose phosphate pathway (Pentose phosphate cycle) (M00004)
  PRPP biosynthesis, ribose-5P => PRPP (M00005)
  Pentose phosphate pathway, oxidative phase, glucose-6P => ribulose-5P (M00006)
  Pentose phosphate pathway, non-oxidative phase, fructose-6P => ribose-5P (M00007)

Related pathways:
  Glycolysis / Gluconeogenesis; Pentose and glucuronate interconversions; Galactose metabolism; Purine metabolism; Pyrimidine metabolism; Histidine metabolism; Glyoxylate and dicarboxylate metabolism; Vitamin B6 metabolism
